Path2Models BMID000000141529: Retinol metabolism
Organism: Desulfovibrio vulgaris (strain Hildenborough / ATCC 29579 / NCIMB 8303)
2 reactions and 3 genes.
The model assigns no subsystems; reactions are grouped by the KEGG pathway of their KEGG reaction, so a group may be only a fragment of its pathway. Arrows are two-way because the pipeline did not curate directions.

1. retinol:NAD+ oxidoreductase, EC 1.1.1.1, 1.1.1.105
   H(+) + NADH(2-) + retinal <=> all-trans-retinol + NAD(+)  (intracellular)
   Genes: DVU2396 or DVU2885 or DVU2905

2. retinol: NADP+ oxidoreductase, EC 1.1.1.-, 1.1.1.105, 1.1.1.300
   H(+) + retinal + NADPH <=> all-trans-retinol + NADP(+)  (intracellular)
   Genes: DVU2396 or DVU2885 or DVU2905

Genes: DVU2396, DVU2885, DVU2905